AGORA2 Shigella sonnei 53G: Tetrahydrobiopterin metabolism
Organism: Shigella sonnei 53G
3 reactions and 2 genes.

reaction | equation | compartment | EC | gene rule | PMID
6, 7-Dihydropteridine Reductase | 6,7-dihydrobiopterin + H+ + NADH → NAD+ + 5,6,7,8-tetrahydrobiopterin | cytosol | 1.5.1.34 | Shigella_sonnei_53G__.RAST.CDS.553 | -
GTP Cyclohydrolase I | GTP + H2O → 7,8-dihydroneopterin 3-triphosphate(4-) + Formate + H+ | cytosol | 3.5.4.16 | Shigella_sonnei_53G__.RAST.CDS.2544 | -
NADPH:6, 7-Dihydropteridine Oxidoreductase Ec:1.5.1.34 | 6,7-dihydrobiopterin + H+ + NADPH → NADP+ + 5,6,7,8-tetrahydrobiopterin | cytosol | - | Shigella_sonnei_53G__.RAST.CDS.553 | -

Genes: Shigella_sonnei_53G__.RAST.CDS.553, Shigella_sonnei_53G__.RAST.CDS.2544